B_producta (DriesClose/Validation-PaRMMoSaHN): (R)- and (S)-3-hydroxybutanoate biosynthesis (engineered)
Organism: an organism or community that the file does not name
30 reactions and 7 genes.

- 2 Acetyl-CoA <=> CoA + Acetoacetyl-CoA in the cytosol. Acetyl-CoA:acetyl-CoA C-acetyltransferase (EC 2.3.1.16, 2.3.1.9), encoded by OCPOBL_18985.
- NAD + (S)-3-Hydroxybutyryl-CoA <=> H+ + NADH + Acetoacetyl-CoA in the cytosol. (S)-3-Hydroxybutanoyl-CoA:NAD+ oxidoreductase (EC 1.1.1.35), encoded by OCPOBL_18975.
- H+ + NADPH + Acetoacetyl-CoA => NADP + (R)-3-Hydroxybutanoyl-CoA in the cytosol. (R)-3-Hydroxybutanoyl-CoA:NADP+ oxidoreductase (EC 1.1.1.36), encoded by OCPOBL_03325 or OCPOBL_19790 or OCPOBL_27160.
- 2 H+ + NADPH + Acetoacetyl-CoA => NADP + 3-Hydroxybutanoyl-CoA in the cytosol. (S)-3-Hydroxybutanoyl-CoA:NADP+ oxidoreductase (EC 1.1.1.157), encoded by OCPOBL_03325 or OCPOBL_18975 or OCPOBL_19790 or OCPOBL_27160.
- NAD + M_3_Hydroxybutyryl_CoA <=> 2 H+ + NADH + Acetoacetyl-CoA in the cytosol. 3_Hydroxybutyryl_CoA_reductase (EC 1.1.1.36), encoded by OCPOBL_03325 or OCPOBL_19790 or OCPOBL_27160.
- Acetyl-CoA + Butyryl-CoA <=> CoA + 3-Oxohexanoyl-CoA in the cytosol. butanoyl-CoA:acetyl-CoA C-butanoyltransferase (EC 2.3.1.9, 2.3.1.16), encoded by OCPOBL_18985.
- NAD + (S)-Hydroxyhexanoyl-CoA <=> H+ + NADH + 3-Oxohexanoyl-CoA in the cytosol. (S)-Hydroxyhexanoyl-CoA:NAD+ oxidoreductase (EC 1.1.1.35), encoded by OCPOBL_18975.
- H+ + NADPH + 3-Oxohexanoyl-CoA <=> NADP + (R)-Hydroxyhexanoyl-CoA in the cytosol. (3R)-3-Hydroxyacyl-CoA:NADP+ oxidoreductase (EC 1.1.1.36), encoded by OCPOBL_03325 or OCPOBL_19790 or OCPOBL_27160.
- NAD + (S)-3-Hydroxyhexadecanoyl-CoA <=> H+ + NADH + 3-Oxopalmitoyl-CoA in the cytosol. (S)-3-Hydroxyhexadecanoyl-CoA:NAD+ oxidoreductase (EC 1.1.1.35), encoded by OCPOBL_18975.
- NAD + (S)-3-Hydroxydodecanoyl-CoA <=> H+ + NADH + 3-Oxododecanoyl-CoA in the cytosol. (S)-3-Hydroxydodecanoyl-CoA:NAD+ oxidoreductase (EC 1.1.1.35), encoded by OCPOBL_18975.
- H+ + NADPH + 3-Oxododecanoyl-CoA <=> NADP + (R)-3-Hydroxydodecanoyl-CoA in the cytosol. (R)-Hydroxyacyl-CoA:NADP oxidoreductase (EC 1.1.1.36), encoded by OCPOBL_03325 or OCPOBL_19790 or OCPOBL_27160.
- NAD + (S)-Hydroxydecanoyl-CoA <=> H+ + NADH + 3-Oxodecanoyl-CoA in the cytosol. (S)-Hydroxydecanoyl-CoA:NAD+ oxidoreductase (EC 1.1.1.35), encoded by OCPOBL_18975.
- H+ + NADPH + 3-Oxodecanoyl-CoA <=> NADP + (R)-Hydroxydecanoyl-CoA in the cytosol. (3R)-3-Hydroxyacyl-CoA:NADP+ oxidoreductase (EC 1.1.1.36), encoded by OCPOBL_03325 or OCPOBL_19790 or OCPOBL_27160.
- NAD + (S)-Hydroxyoctanoyl-CoA <=> H+ + NADH + 3-Oxooctanoyl-CoA in the cytosol. (S)-Hydroxyoctanoyl-CoA:NAD+ oxidoreductase (EC 1.1.1.35), encoded by OCPOBL_18975.
- H+ + NADPH + 3-Oxooctanoyl-CoA <=> NADP + (R)-Hydroxyoctanoyl-CoA in the cytosol. (3R)-3-Hydroxyacyl-CoA:NADP+ oxidoreductase (EC 1.1.1.36), encoded by OCPOBL_03325 or OCPOBL_19790 or OCPOBL_27160.
- NAD + 3alpha,7alpha,24-Trihydroxy-5beta-cholestanoyl-CoA <=> H+ + NADH + 3alpha,7alpha-Dihydroxy-5beta-24-oxocholestanoyl-CoA in the cytosol. 3alpha,7alpha,24-trihydroxy-5beta-cholestanoyl-CoA:NAD+ oxidoreductase (EC 1.1.1.35), encoded by OCPOBL_18975.
- NAD + 3alpha,7alpha,12alpha,24-Tetrahydroxy-5beta-cholestanoyl-CoA <=> H+ + NADH + 3alpha,7alpha,12alpha-Trihydroxy-5beta-24-oxocholestanoyl-CoA in the cytosol. 3alpha,7alpha,12alpha,24-tetrahydroxy-5beta-cholestanoyl-CoA:NAD+ oxidoreductase (EC 1.1.1.35), encoded by OCPOBL_18975.
- NAD + (24R,25R)-3alpha,7alpha,12alpha,24-Tetrahydroxy-5beta-cholestan-26- oyl-CoA <=> H+ + NADH + 3alpha,7alpha,12alpha-Trihydroxy-5beta-24-oxocholestanoyl-CoA in the cytosol. 3alpha,7alpha,12alpha,24-tetrahydroxy-5beta-cholestanoyl-CoA:NAD+ oxidoreductase (EC 1.1.1.35), encoded by OCPOBL_18975.
- NAD + (Hydroxymethylphenyl)succinyl-CoA <=> H+ + NADH + Benzoylsuccinyl-CoA in the cytosol. (3S)-3-Hydroxyacyl-CoA:NAD+ oxidoreductase (EC 1.1.1.35), encoded by OCPOBL_18975.
- H+ + NADH + 3-Oxoadipyl-CoA => NAD + (3S)-3-Hydroxyadipyl-CoA in the cytosol. (S)-3-hydroxyacyl-CoA:NAD+ oxidoreductase (EC 1.1.1.35), encoded by OCPOBL_18975.
- NAD + (S)-3-Hydroxyacyl-CoA <=> H+ + NADH + 3-Oxoacyl-CoA in the cytosol. (3S)-3-Hydroxyacyl-CoA:NAD+ oxidoreductase (EC 1.1.1.35), encoded by OCPOBL_18975.
- NADP + (R)-3-Hydroxyacyl-CoA <=> H+ + NADPH + 3-Oxoacyl-CoA in the cytosol. (3R)-3-Hydroxyacyl-CoA:NADP+ oxidoreductase (EC 1.1.1.36), encoded by OCPOBL_03325 or OCPOBL_19790 or OCPOBL_27160.
- H+ + NADH + 3-Oxotetradecanoyl-CoA => NAD + (S)-3-Hydroxytetradecanoyl-CoA in the cytosol. (S)-3-Hydroxytetradecanoyl-CoA:NAD+ oxidoreductase (EC 1.1.1.35), encoded by OCPOBL_18975.
- NAD + 3-Hydroxy-OPC8-CoA <=> H+ + NADH + 3-Oxo-OPC8-CoA in the cytosol. rxn07680 (EC 1.1.1.35), encoded by OCPOBL_18975.
- NAD + 3-Hydroxy-OPC6-CoA <=> H+ + NADH + 3-Oxo-OPC6-CoA in the cytosol. rxn07684 (EC 1.1.1.35), encoded by OCPOBL_18975.
- NAD + 3-Hydroxy-OPC4-CoA <=> H+ + NADH + 3-Oxo-OPC4-CoA in the cytosol. rxn07688 (EC 1.1.1.35), encoded by OCPOBL_18975.
- NAD + 3-Hydroxy-5-methylhex-4-enoyl-CoA <=> H+ + NADH + 5-Methyl-3-oxo-4-hexenoyl-CoA in the cytosol. 3-hydroxy-5-methylhex-4-enoyl-CoA:NAD+ oxidoreductase (EC 1.1.1.35), encoded by OCPOBL_18975.
- NAD + (S)-3-Hydroxyoctadecanoyl-CoA => H+ + NADH + 3-Oxostearoyl-CoA in the cytosol. 3-hydroxyacyl-CoA dehydrogenase (3-oxooctadecanoyl-CoA) (EC 1.1.1.35), encoded by OCPOBL_18975.
- H+ + NADPH + 3-Oxotetradecanoyl-CoA <=> NADP + (R)-3-hydroxytetradecanoyl-coa in the cytosol. (3R)-3-Hydroxyacyl-CoA:NADP+ oxidoreductase (EC 1.1.1.36), encoded by OCPOBL_03325 or OCPOBL_19790 or OCPOBL_27160.
- NAD + (2R)-3-hydroxy-2-methylpropanoate <=> H+ + NADH + (2S)-2-methyl-3-oxopropanoate in the cytosol. 3-Hydroxy-2-methylpropanoate:NAD+ oxidoreductase (EC 1.1.1.35), encoded by OCPOBL_06065 or OCPOBL_13295 or OCPOBL_18975.